Cardiolipin Biosynthesis CL(a-15:0/17:0/i-18:0/20:0) (PW308224)

Organism: Mus musculus
Category: Metabolic
Propagated by homology from PW226260

Description
Cardiolipin (CL) is an important component of the inner mitochondrial membrane where it constitutes about 20% of the total lipid composition. It is essential for the optimal function of numerous enzymes that are involved in mitochondrial energy metabolism (Wikipedia). Cardiolipin biosynthesis occurs mainly in the mitochondria, but there also exists an alternative synthesis route for CDP-diacylglycerol that takes place in the endoplasmic reticulum. This second route may supplement this pathway. All membrane-localized enzymes are coloured dark green in the image. First, dihydroxyacetone phosphate (or glycerone phosphate) from glycolysis is used by the cytosolic enzyme glycerol-3-phosphate dehydrogenase [NAD(+)] to synthesize sn-glycerol 3-phosphate. Second, the mitochondrial outer membrane enzyme glycerol-3-phosphate acyltransferase esterifies an acyl-group to the sn-1 position of sn-glycerol 3-phosphate to form 1-acyl-sn-glycerol 3-phosphate (lysophosphatidic acid or LPA). Third, the enzyme 1-acyl-sn-glycerol-3-phosphate acyltransferase converts LPA into phosphatidic acid (PA or 1,2-diacyl-sn-glycerol 3-phosphate) by esterifying an acyl-group to the sn-2 position of the glycerol backbone. PA is then transferred to the inner mitochondrial membrane to continue cardiolipin synthesis. Fourth, magnesium-dependent phosphatidate cytidylyltransferase catalyzes the conversion of PA into CDP-diacylglycerol. Fifth, CDP-diacylglycerol--glycerol-3-phosphate 3-phosphatidyltransferase synthesizes phosphatidylglycerophosphate (PGP). Sixth, phosphatidylglycerophosphatase and protein-tyrosine phosphatase dephosphorylates PGP to form phosphatidylglycerol (PG). Last, cardiolipin synthase catalyzes the synthesis of cardiolipin by transferring a phosphatidyl group from a second CDP-diacylglycerol to PG. It requires a divalent metal cation cofactor.

Proteins
Glycerol-3-phosphate dehydrogenase [NAD(+)], cytoplasmic (Gpd1, P13707); Glycerol-3-phosphate dehydrogenase [NAD(+)], cytoplasmic (Gpd1, Q5DTS5); 1-Acyl-sn-glycerol-3-phosphate acyltransferase epsilon (Agpat5, Q9D1E8); 1-acyl-sn-glycerol-3-phosphate acyltransferase epsilon (Agpat5, Q8CGN6); Phosphatidate cytidylyltransferase 2 (Cds2, Q99L43); Phosphatidate cytidylyltransferase 2 (Cds2, Q6NSU1); CDP-diacylglycerol--glycerol-3-phosphate 3-phosphatidyltransferase, mitochondrial (Pgs1, Q8BHF7); CDP-diacylglycerol--glycerol-3-phosphate 3-phosphatidyltransferase, mitochondrial (Pgs1, Q8R4R7); Phosphatidylglycerophosphatase and protein-tyrosine phosphatase 1 (Ptpmt1, Q66GT5); Phosphatidylglycerophosphatase and protein-tyrosine phosphatase 1 (Ptpmt1, Q9D622); Glycerol-3-phosphate acyltransferase

Genes in the diagram
Gpam

Metabolites
Anteisopentadecanoyl-CoA; Coenzyme A; Cytidine monophosphate; Cytidine triphosphate; Dihydroxyacetone phosphate; Glycerol 3-phosphate; Heptadecanoyl-CoA; Hydrogen Ion; NAD; NADH; PG(16:0/16:0); Phosphate; Pyrophosphate; Water

Reactions among these elements
1. Dihydroxyacetone phosphate + NADH => Glycerol 3-phosphate + NAD; catalysed by Glycerol-3-phosphate dehydrogenase [NAD(+)], cytoplasmic (Gpd1)